4-amino-2-methyl-5-diphosphomethylpyrimidine biosynthesis in Hyphomicrobium nitrativorans
Subsystem of Hyphomicrobium-nitrativorans (paromita98/RECONSTRUCTION-OF-GENOME-SCALE-METABOLIC-MODEL), a genome-scale metabolic model of Hyphomicrobium nitrativorans. It holds 3 reactions and 2 genes.

reaction | equation | compartment | EC | gene rule | PMID
rxn08131_c0: 4-amino-2-methyl-5-phosphomethylpyrimidine synthetase | H2O + NAD + AIR -> 4 H+ + NADH + 2 Formate + 4-Amino-5-phosphomethyl-2-methylpyrimidine | cytosol | 4.1.99.17 | NC_022997_1_1793507_1792038 | -
rxn03108_c0: ATP:4-amino-2-methyl-5-phosphomethylpyrimidine phosphotransferase | H+ + ATP + 4-Amino-5-phosphomethyl-2-methylpyrimidine <-> ADP + 4-Amino-2-methyl-5-diphosphomethylpyrimidine | cytosol | 2.7.4.7 | NC_022997_1_2316559_2315786 | -
rxn20643_c0: thiC (gene name) | S-Adenosyl-L-methionine + AIR -> 2 H+ + Formate + L-Methionine + 4-Amino-5-phosphomethyl-2-methylpyrimidine + 5'-Deoxyadenosine + CO | cytosol | 4.1.99.17 | NC_022997_1_1793507_1792038 | -

Genes: NC_022997_1_2316559_2315786, NC_022997_1_1793507_1792038